Galactose metabolism in Scheffersomyces stipitis
Subsystem of Pichia stipitis (ModelSEED/ModelSEEDDatabase), a genome-scale metabolic model of Scheffersomyces stipitis. It holds 3 reactions.

reaction | equation | compartment | EC | gene rule | PMID
r584: ATP:D-galactose 1-phosphotransferase | ATP + D-Galactose <=> ADP + alpha-D-Galactose 1-phosphate | c | - | - | -
r635: UDP-glucose:alpha-D-galactose-1-phosphate uridylyltransferase | UDP-glucose + alpha-D-Galactose 1-phosphate <=> D-Glucose 1-phosphate + UDP-D-galactose | c | - | - | -
r972: UDP-glucose 4-epimerase | UDP-glucose <=> UDP-D-galactose | c | - | - | -